# Sulfur cycle - Pyrobaculum oguniense
KEGG pathway pog01320
Organism: Pyrobaculum oguniense (Prokaryotes > Archaea > Thermoproteota > Pyrobaculum)
Derived from the reference map by orthology, which does not show that the pathway is active here.
Class: Pathway map

Sulfur is one of the six most common chemical elements CHNOPS that constitute living organisms. This map shows a biogeochemical cycle of sulfur compounds and how different microorganisms are responsible for chemical transformations under different environments including atmospheric, hydrospheric and lithospheric environments. Details of chemical reactions and responsible enzymes are shown in map00920 for Sulfur metabolism. Here chemical transformations are represented by KEGG modules, including sulfur reduction from elemental sulfur to hydrogen sulfide by sulfur-reducing bacteria and archaea, sulfide oxidation from hydrogen sulfide to elemental sulfur by sulfur-oxidizing phototrophs, sulfur oxidataion from thiosulfate to sulfate by sulfur-oxidizing chemotrophs, dissimilatory sulfate reduction by sulfate-reducing bacteria and archaea, and assimilatory sulfate reduction by both prokaryotes and eukaryotes excluding animals.

Dissimilatory sulfate reduction, sulfate => H2S (module M00596, partly present)
(1) Sulfate => Adenylyl sulfate. ATP + Sulfate <=> Diphosphate + Adenylyl sulfate (R00529, EC 2.7.7.4). Catalysed by sulfate adenylyltransferase: Pogu_0981.
(2) Adenylyl sulfate => Sulfite. AMP + Sulfite + FAD <=> Adenylyl sulfate + FADH2 (R08553, EC 1.8.99.2). Catalysed by adenylylsulfate reductase, subunit A: Pogu_1003; adenylylsulfate reductase, subunit B: Pogu_1004.
(3) Sulfite => Protein-trisulfide. Protein-trisulfide + NAD+ + 3 H2O <=> Protein dithiol + Sulfite + NADH + H+ (R00861, EC 1.8.1.22). Catalysed by dissimilatory sulfite reductase alpha subunit: Pogu_0993, Pogu_1015, Pogu_1026; dissimilatory sulfite reductase beta subunit: Pogu_0994, Pogu_1014, Pogu_1027.
(4) Protein-trisulfide => Hydrogen sulfide. Hydrogen sulfide + Protein dithiol + 2 p-Benzoquinone <=> Protein-trisulfide + 2 Hydroquinone (R13227, EC 1.8.5.10). Catalysed by [DsrC]-trisulfide reductase subunit M: Pogu_0992, Pogu_1010; [DsrC]-trisulfide reductase subunit K: Pogu_1019.

Further reactions
  3'-Phosphoadenylyl sulfate => Sulfite. Thioredoxin + 3'-Phosphoadenylyl sulfate <=> Thioredoxin disulfide + Sulfite + Adenosine 3',5'-bisphosphate (R02021, EC 1.8.4.8). Catalysed by phosphoadenosine phosphosulfate reductase: Pogu_0064.
  Links Hydrogen sulfide and Sulfur. Hydrogen sulfide + NAD+ <=> Sulfur + NADH + H+ (R10419, EC 1.8.1.18). Catalysed by CoA-dependent NAD(P)H sulfur oxidoreductase: Pogu_0642, Pogu_1301.
  Links Hydrogen sulfide and Sulfur. Hydrogen sulfide + NADP+ <=> Sulfur + NADPH + H+ (R10438, EC 1.8.1.18). Catalysed by CoA-dependent NAD(P)H sulfur oxidoreductase: Pogu_0642, Pogu_1301.

Modules complete in this genome
  Sulfur reduction, sulfur => sulfide (M00986)
